One subsystem of AGORA2 Lactobacillus rhamnosus ATCC 8530, a genome-scale metabolic model of Lactobacillus rhamnosus ATCC 8530, version 2.01: 11 reactions and 20 genes.
Reactions are grouped by the subsystem they have in other AGORA2 strains.

- Adenylyl-[ThiS protein] + S-sulfanylcysteine-[IscS protein] + NADPH ⇌ AMP + HS-[IscS protein] + NADP+ + Thiocarboxy-[ThiS protein] in the cytoplasm. tRNA uracil 4-sulfurtransferase, encoded by 1088720.3.1188_21.peg.
- H2O + thiamine(1+) triphosphate(4-) → H+ + phosphate + Thiamine diphosphate in the cytoplasm. Thiamine-Triphosphatase (EC 3.6.1.28), encoded by hisE [WP_005687498.1]. KEGG R00618; MetaNetX MNXR104825.
- ATP + L-cysteine + 1-deoxy-D-xylulose 5-phosphate + L-tyrosine → 4-Hydroxy-benzyl alcohol + 4-Methyl-5-(2-phosphoethyl)-thiazole + L-alanine + AMP + CO2 + H2O + H+ + Diphosphate in the cytoplasm. thiazole phosphate synthesis, encoded by unknown genes and LRHK_RS09580 and (EL173_RS06810 [WP_005708322.1] or EL173_RS06800 [WP_005689162.1] or LRHK_RS05840 or EL173_RS06290 [WP_005689030.1]) and unknown genes. MetaNetX MNXR69971.
- 2-Methyl-4-amino-5-hydroxymethylpyrimidine diphosphate + 4-Methyl-5-(2-phosphoethyl)-thiazole + H+ → Diphosphate + Thiamin monophosphate in the cytoplasm. thiamine-phosphate diphosphorylase (EC 2.5.1.3), encoded by LRHK_RS01685. MetaNetX MNXR55960.
- ATP + Thiamin monophosphate → ADP + Thiamine diphosphate in the cytoplasm. thiamine-phosphate kinase (EC 2.7.4.16), encoded by EL173_RS05820 [WP_014571260.1] or LRHK_RS04950.
- 2-Methyl-4-amino-5-hydroxymethylpyrimidine diphosphate + 4-Methyl-5-[2-(phosphonooxy)ethyl]-1,3-thiazole-2-carboxylate + 2 H+ ⇌ CO2 + Diphosphate + Thiamin monophosphate in the cytoplasm. Thiamine-phosphate diphosphorylase, encoded by 1088720.3.359_5.peg.
- ATP + Thiamin → AMP + H+ + Thiamine diphosphate in the cytoplasm. Thiamin Pyrophosphokinase (Ec 2.7.6.2), encoded by LRHK_RS07400. KEGG R00619; MetaNetX MNXR104886.
- ATP + Thiamin → ADP + H+ + Thiamin monophosphate in the cytoplasm. thiamine kinase (EC 2.7.1.89), encoded by iolC [WP_005690031.1].
- H2O + Thiamin → 4-Amino-5-hydroxymethyl-2-methylpyrimidine + 4-Methyl-5-(2-hydroxyethyl)-thiazole + H+ in the cytoplasm. thiaminase (EC 3.5.99.2), encoded by LRHK_RS01670 or LRHK_RS13540 or nagB [WP_005685729.1]. MetaNetX MNXR5106.
- 4-Amino-5-hydroxymethyl-2-methylpyrimidine + ATP → 4-Amino-2-methyl-5-phosphomethylpyrimidine + ADP + H+ in the cytoplasm. hydroxymethylpyrimidine kinase (ATP) (EC 2.7.1.49), encoded by LRHK_RS01690 or LRHK_RS03085. MetaNetX MNXR2985.
- 4-Amino-2-methyl-5-phosphomethylpyrimidine + ATP → 2-Methyl-4-amino-5-hydroxymethylpyrimidine diphosphate + ADP in the cytoplasm. phosphomethylpyrimidine kinase (EC 2.7.4.7), encoded by 1088720.3.360_18.peg or 1088720.3.660_18.peg. MetaNetX MNXR69768.

Genes: LRHK_RS01690, LRHK_RS03085, 1088720.3.360_18.peg, 1088720.3.660_18.peg, 1088720.3.1188_21.peg, hisE, LRHK_RS09580, EL173_RS06810, EL173_RS06800, LRHK_RS05840, EL173_RS06290, LRHK_RS07400, iolC, LRHK_RS01670, LRHK_RS13540, nagB, EL173_RS05820, LRHK_RS04950, LRHK_RS01685, 1088720.3.359_5.peg

Subsystem: Thiamine metabolism